AGORA2 Staphylococcus aureus subsp aureus CIG1750: Naphthalene degradation
Organism: Staphylococcus aureus subsp aureus CIG1750
3 reactions and 1 gene.

1. salicylate,NADH:oxygen oxidoreductase, EC 1.14.13.1
   4-Hydroxymethylsalicylate + 2 H+ + NADH + O2 → 4-Hydroxymethylcatechol + CO2 + H2O + NAD+  (cytosol)
   Genes: DH54_RS05780
   MetaNetX MNXR74932

2. salicylate,NADH:oxygen oxidoreductase, EC 1.14.13.1
   2 H+ + m-Cresotic acid + NADH + O2 → 4-Methylcatechol + CO2 + H2O + NAD+  (cytosol)
   Genes: DH54_RS05780
   MetaNetX MNXR60327

3. salicylate,NADH:oxygen oxidoreductase, EC 1.14.13.1
   3-Methylsalicylate + 2 H+ + NADH + O2 → 3-Methylcatechol + CO2 + H2O + NAD+  (cytosol)
   Genes: DH54_RS05780
   MetaNetX MNXR60320